Pathway: Monobactam biosynthesis - Campylobacter jejuni subsp. jejuni 00-2425
KEGG pathway cjei00261
Organism: Campylobacter jejuni subsp. jejuni 00-2425 (Prokaryotes > Bacteria > Campylobacterota > Campylobacter)
Derived from the reference map by orthology, which does not show that the pathway is active here.
Class: Metabolism > Biosynthesis of other secondary metabolites

Monobactams are beta-lactam antibiotics containing a monocyclic beta-lactam nucleus, which is structurally different from penicillin and cephalosporin core structures with another fused ring. This diagram shows biosynthesis of nocardicin A, a naturally occurring monobactam, via the pentapeptide formed by condensation of L-4-hydroxyphenylglycine (L-pHPG), L-arginine and L-serine. Other naturally occurring monobactams are also shown but the biosynthetic pathway is not yet fully characterized. Sulfazecin and other 3-aminomonobactamic acid derivatives are derived from serine or threonine, and tabtoxinine-beta-lactam is a phytotoxin. Aztreonam, a synthetic monobactam originally isolated as SQ 26,180 from Chromobacterium violaceum, is the first clinically used monobactam.

Reactions
* L-Aspartate => 4-Phospho-L-aspartate. ATP + L-Aspartate <=> ADP + 4-Phospho-L-aspartate (R00480, EC 2.7.2.4). Catalysed by aspartate kinase: N135_00633.
* Sulfate => Adenylyl sulfate. ATP + Sulfate <=> Diphosphate + Adenylyl sulfate (R00529, EC 2.7.7.4). Catalysed by sulfate adenylyltransferase: N135_01691.
* Pyruvate + L-Aspartate 4-semialdehyde => (2S,4S)-4-Hydroxy-2,3,4,5-tetrahydrodipicolinate. L-Aspartate 4-semialdehyde + Pyruvate <=> (2S,4S)-4-Hydroxy-2,3,4,5-tetrahydrodipicolinate + H2O (R10147, EC 4.3.3.7). Catalysed by 4-hydroxy-tetrahydrodipicolinate synthase: N135_00851.
* (2S,4S)-4-Hydroxy-2,3,4,5-tetrahydrodipicolinate => 2,3,4,5-Tetrahydrodipicolinate. 2,3,4,5-Tetrahydrodipicolinate + NAD+ + H2O <=> (2S,4S)-4-Hydroxy-2,3,4,5-tetrahydrodipicolinate + NADH + H+ (R04198, EC 1.17.1.8). Catalysed by 4-hydroxy-tetrahydrodipicolinate reductase: N135_00201.
* (2S,4S)-4-Hydroxy-2,3,4,5-tetrahydrodipicolinate => 2,3,4,5-Tetrahydrodipicolinate. 2,3,4,5-Tetrahydrodipicolinate + NADP+ + H2O <=> (2S,4S)-4-Hydroxy-2,3,4,5-tetrahydrodipicolinate + NADPH + H+ (R04199, EC 1.17.1.8). Catalysed by 4-hydroxy-tetrahydrodipicolinate reductase: N135_00201.

Other genes on the map
* N135_01059: aspartate-semialdehyde dehydrogenase [K00133; EC 1.2.1.11]
